glucose_pkpd_v09_flat (matthiaskoenig/sbmlutils): genome-scale metabolic model of an organism or community that the file does not name
File glucose_pkpd_v09_flat.xml in the GitHub repository matthiaskoenig/sbmlutils.

The model has 184 reactions, 113 metabolites and 0 genes. Metabolites by compartment: liver 8, adipose 7, br blood 7, gut 7, heart 7, kidney 7, li blood 7, lung 7, muscle 7, pancreas 7, spleen 7, rest of body 7, arterial blood 7, venous blood 7, urine 7, brain 7.
The model file names no subsystems; reactions are grouped by the subsystem or pathway that their identifiers have in BiGG, VMH, KEGG or MetaCyc, so a group may be only a fragment of its pathway.

Subsystems (reactions, genes):
- Transport: 161, 0
- Exchange and demand reactions: 21, 0
- Reactions with no subsystem: 2, 0